# De Novo Triacylglycerol Biosynthesis TG(18:0/18:1(11Z)/22:1(13Z)) (SMP0065836, PW066846)

Organism: Mus musculus
Category: Metabolic

## Reactions
1. NADH + Dihydroxyacetone phosphate + Hydrogen Ion => NAD + Glycerol 3-phosphate; catalysed by Glycerol-3-phosphate dehydrogenase [NAD(+)], cytoplasmic (Gpd1)
2. Stearoyl-CoA + Glycerol 3-phosphate => Coenzyme A + LPA(18:0/0:0); catalysed by Glycerol-3-phosphate acyltransferase 1, mitochondrial (Gpam)
3. Transport: LPA(18:0/0:0) [Mitochondrial Outer Membrane] => LPA(18:0/0:0) [Endoplasmic Reticulum Membrane]
4. LPA(18:0/0:0) + cis-Vaccenoyl-CoA => Coenzyme A + PA(18:0/18:1(11Z)); catalysed by 1-acyl-sn-glycerol-3-phosphate acyltransferase beta (Agpat2)
5. Water + PA(18:0/18:1(11Z)) => DG(18:0/18:1(11Z)/0:0) + Phosphate; catalysed by Phosphatidate phosphatase LPIN1 (Lpin1)
6. DG(18:0/18:1(11Z)/0:0) + Erucoyl-CoA => Coenzyme A + TG(18:0/18:1(11Z)/22:1(13Z)); catalysed by Diacylglycerol O-acyltransferase 1 (Dgat1)

## Linked pathways
Glycolysis via Dihydroxyacetone phosphate

## Proteins
Diacylglycerol O-acyltransferase 1 (Dgat1, Q9Z2A7); Glycerol-3-phosphate acyltransferase 1, mitochondrial (Gpam, Q61586); Phosphatidate phosphatase LPIN1 (Lpin1, Q91ZP3); 1-acyl-sn-glycerol-3-phosphate acyltransferase beta (Agpat2, Q8K3K7); Glycerol-3-phosphate dehydrogenase [NAD(+)], cytoplasmic (Gpd1, P13707)

## Metabolites
Coenzyme A; DG(18:0/18:1(11Z)/0:0); Dihydroxyacetone phosphate; Erucoyl-CoA; Glycerol 3-phosphate; Hydrogen Ion; LPA(18:0/0:0); NAD; NADH; PA(18:0/18:1(11Z)); Phosphate; Stearoyl-CoA; TG(18:0/18:1(11Z)/22:1(13Z)); Water; cis-Vaccenoyl-CoA

## Description
A triglyceride (TG, triacylglycerol, TAG, or triacylglyceride) is an ester derived from glycerol and three fatty acids. Triglycerides are the main constituents of body fat in humans and other animals, as well as vegetable fat. They are also present in the blood to enable the bidirectional transference of adipose fat and blood glucose from the liver, and are a major component of human skin oils (Wikipedia). De novo biosynthesis of triglycerides is also known as the phosphatidic acid pathway, and it is mainly associated with the liver and adipose tissue. All membrane-localized enzymes are coloured dark green in the image. First, dihydroxyacetone phosphate (or glycerone phosphate) from glycolysis is used by the cytosolic enzyme glycerol-3-phosphate dehydrogenase [NAD(+)] to synthesize sn-glycerol 3-phosphate. Second, the mitochondrial outer membrane enzyme glycerol-3-phosphate acyltransferase esterifies an acyl-group to the sn-1 position of sn-glycerol 3-phosphate to form 1-acyl-sn-glycerol 3-phosphate (lysophosphatidic acid or LPA). The next three steps are localized to the endoplasmic reticulum membrane. The enzyme 1-acyl-sn-glycerol-3-phosphate acyltransferase converts LPA into phosphatidic acid (1,2-diacyl-sn-glycerol 3-phosphate) by esterifying an acyl-group to the sn-2 position of the glycerol backbone. Next, magnesium-dependent phosphatidate phosphatase catalyzes the conversion of phosphatidic acid into diacylglycerol. Last, the enzyme diacylglycerol O-acyltransferase synthesizes triacylglycerol from diacylglycerol and a fatty acyl-CoA.